Phenylalanine, tyrosine and tryptophan biosynthesis in Homo sapiens
Subsystem of model (SysBioChalmers/EnzymeConstrained_humanModels), a genome-scale metabolic model of Homo sapiens. It holds 74 reactions and 57 genes.

reaction | equation | compartment | EC | gene rule | PMID
HMR_4214 | O2 + tryptophan -> L-formylkynurenine | cytosol | 1.13.11.11, 1.13.11.52 | TDO2 | 10564724, 446865, 7514170
HMR_4216 | H2O + L-formylkynurenine -> formate + H+ + kynurenine | cytosol | 3.5.1.49, 3.5.1.9 | AFMID | -
HMR_4222 | 4-hydroxy-2-quinolinecarboxylic acid + glutamate + H2O <-> AKG + kynurenine | cytosol | 2.6.1.7 | AADAT or KYAT3 or KYAT1 | 10756023
HMR_4244 | 3-hydroxy-L-kynurenine + AKG -> 4-(2-amino-3-hydroxyphenyl)-2,4-dioxobutanoate + glutamate | cytosol | 2.6.1.7 | AADAT or KYAT3 or KYAT1 | 1017797
HMR_4246 | 3-hydroxy-L-kynurenine + AKG <-> glutamate + H2O + xanthurenate | cytosol | 2.6.1.7 | AADAT or KYAT3 or KYAT1 | 10559215, 8908429
HMR_6725 | AKG + phenylalanine <-> glutamate + phenylpyruvate | cytosol | 2.6.1.1, 2.6.1.5, 2.6.1.57 | GOT1 or GOT2 | -
HMR_6768 | AKG + tyrosine -> 4-hydroxyphenylpyruvate + glutamate | cytosol | 2.6.1.1, 2.6.1.5, 2.6.1.57 | GOT1 or GOT2 | 15865, 3207426, 4396841, 7719646, 7999802
HMR_4224 | H2O + kynurenine -> alanine + anthranilate + H+ | cytosol | 3.7.1.3 | KYNU | 12850267, 2243296, 2732805, 377059, 501446, 6027578, 6466295
HMR_4218 | H2O + L-formylkynurenine -> alanine + formylanthranilate + H+ | cytosol | 3.7.1.3 | KYNU | 11354681, 162555, 17334708, 1772066
HMR_4219 | formylanthranilate + H2O -> anthranilate + formate + H+ | cytosol | 3.5.1.9 | AFMID | 4140137, 4190298
HMR_4225 | 3-hydroxy-L-kynurenine + H2O -> 3-hydroxyanthranilate + alanine | cytosol | 3.7.1.3 | KYNU | -
HMR_4242 | glutaryl-CoA + H+ + ubiquinone -> CO2 + crotonyl-CoA + ubiquinol | mitochondria | 1.3.8.6 | GCDH | 3081514
HMR_4243 | FAD + glutaryl-CoA + H+ -> CO2 + crotonyl-CoA + FADH2 | mitochondria | 1.3.8.6 | GCDH | -
HMR_6713 | H2O + O2 + tryptamine -> H+ + H2O2 + indole-3-acetaldehyde + NH3 | cytosol | 1.4.3.4, 1.4.3.22 | MAOA | -
HMR_6714 | H2O + indole-3-acetaldehyde + NAD+ -> 2 H+ + indoleacetate + NADH | cytosol | 1.2.1.3 | ALDH3A2 or ALDH2 or ALDH1B1 or ALDH9A1 or ALDH7A1 | -
HMR_6715 | indoleacetate + SAM -> methyl-indole-3-acetate + SAH | cytosol | 2.1.1.6 | COMT or LRRC51 or TOMT | 8527006
HMR_6716 | 5-hydroxy-L-tryptophan + O2 -> 5-hydroxy-N-formylkynurenine | cytosol | 1.13.11.52 | IDO1 | -
HMR_6717 | 5-hydroxy-N-formylkynurenine + H2O -> 5-hydroxykynurenine + formate + H+ | cytosol | 3.5.1.9 | AFMID | -
HMR_6734 | H2O + salsolinol <-> acetaldehyde + dopamine | cytosol | - | - | 8891913, 10556560
HMR_6758 | dopamine + H2O + O2 -> 3,4-dihydroxyphenylacetaldehyde + H+ + H2O2 + NH3 | cytosol | 1.4.3.4, 1.4.3.6, 1.4.3.21, 1.4.3.22 | MAOA | -
HMR_6760 | 3,4-dihydroxyphenylacetaldehyde + H2O + NAD+ -> 3,4-dihydroxyphenylacetate + 2 H+ + NADH | cytosol | 1.2.1.5 | ALDH3B1 or ALDH3A1 or ALDH1A3 | -
HMR_6762 | 3,4-dihydroxyphenylacetate + SAM -> H+ + homovanillate + SAH | cytosol | 2.1.1.6 | COMT or LRRC51 or TOMT | -
HMR_6761 | 3,4-dihydroxyphenylacetaldehyde + H2O + NADP+ -> 3,4-dihydroxyphenylacetate + 2 H+ + NADPH | cytosol | 1.2.1.5 | ALDH3B1 or ALDH3A1 or ALDH1A3 | -
HMR_6763 | dopamine + SAM -> 3-methoxytyramine + H+ + SAH | cytosol | 2.1.1.6 | COMT or LRRC51 or TOMT | -
HMR_6764 | 3-methoxytyramine + H2O + O2 -> 3-methoxy-4-hydroxyphenylacetaldehyde + H+ + H2O2 + NH3 | cytosol | 1.4.3.4 | MAOA | -
HMR_6766 | 3-methoxy-4-hydroxyphenylacetaldehyde + H2O + NAD+ -> 2 H+ + homovanillate + NADH | cytosol | 1.2.1.5 | ALDH3B1 or ALDH3A1 or ALDH1A3 | 17379813, 18621017
HMR_6767 | 3-methoxy-4-hydroxyphenylacetaldehyde + H2O + NADP+ -> 2 H+ + homovanillate + NADPH | cytosol | 1.2.1.5 | ALDH3B1 or ALDH3A1 or ALDH1A3 | 1898068
HMR_6808 | dopamine + H2O2 <-> dopamine-O-quinone + 2 H2O | cytosol | 1.11.1.7 | PRDX6 or PXDN | 9164836
HMR_6811 | 5-S-glutathionyl-dopamine <-> dopamine-O-quinone + GSH | cytosol | 2.5.1.18 | MGST1 or GSTO2 or GSTP1 or MGST2 or GSTT2 or GSTZ1 or GSTT2B or GSTM3 or MGST3 or GSTO1 or GSTM4 or GSTA4 or GSTK1 or GSTM2 | 9164836, 10903891
HMR_6813 | dopaminochrome + 2 H+ + H2O <-> dopamine-O-quinone + H2O2 | cytosol | 1.11.1.7, 1.11.1.8, 1.11.2.2 | PRDX6 | -
HMR_6815 | 5-S-glutathionyl-aminochrome reduced <-> dopaminochrome + GSH | cytosol | 2.5.1.18 | MGST1 or GSTO2 or GSTP1 or MGST2 or GSTT2 or GSTZ1 or GSTT2B or GSTM3 or MGST3 or GSTO1 or GSTM4 or GSTA4 or GSTK1 or GSTM2 | 9503014, 8307579, 9480897, 2034681, 2345169, 8276420, 8473333, 1885604, 7587384, 8617495, 7789971, 9396740, 9417084, 8703034, 9278457, 10783391, 12618591, 12042665, 12720545, 14742434
HMR_6817 | dopaminochrome + H+ + NADPH <-> leukoaminochrome + NADP+ | cytosol | 1.6.5.5 | CRYZ | 9164836
HMR_6883 | 5-S-glutathionyl-L-dopa <-> GSH + L-dopaquinone | cytosol | 2.5.1.18 | MGST1 or GSTO2 or GSTP1 or MGST2 or GSTT2 or GSTZ1 or GSTT2B or GSTM3 or MGST3 or GSTO1 or GSTM4 or GSTA4 or GSTK1 or GSTM2 | 10903891
HMR_6875 | 2-carboxy-2,3-dihydro-5,6-dihydroxyindole + H+ <-> L-dopaquinone | cytosol | - | - | 11744399
HMR 6876 | 2-carboxy-2,3-dihydro-5,6-dihydroxyindole + L-dopaquinone <-> L-dopa + L-dopachrome | cytosol | - | - | 11744399
HMR_6730 | L-dopa + SAM -> 3-O-methyldopa + H+ + SAH | cytosol | 2.1.1.6 | COMT or LRRC51 or TOMT | 12075857
HMR_6888 | L-dopachrome -> 5,6-dihydroxyindole-2-carboxylate | cytosol | 5.3.3.12 | DCT | -
HMR_6889 | 5,6-dihydroxyindole-2-carboxylate + O2 -> 5,6-indolequinone-2-carboxylate + H2O2 | cytosol | 1.1.3.-, 1.14.18.1 | TYRP1 | 11171088
HMR_6736 | salsolinol + SAM -> H+ + N-methylsalsolinol + SAH | cytosol | 2.1.1.6 | COMT or LRRC51 or TOMT | 10556560, 8891913
HMR_6745 | adrenaline + H2O + O2 -> 3,4-dihydroxymandelaldehyde + H2O2 + methylamine | cytosol | 1.4.3.4 | MAOA | -
HMR_6753 | 3,4-dihydroxymandelaldehyde + H2O + NAD+ -> 3,4-dihydroxymandelate + 2 H+ + NADH | cytosol | 1.2.1.5 | ALDH3B1 or ALDH3A1 or ALDH1A3 | 10424772, 11958479, 3466164
Catechol O-Methyltransferase | 3,4-dihydroxymandelate + SAM <-> H+ + SAH + vanillylmandelate | cytosol | 2.1.1.6 | COMT or LRRC51 or TOMT | -
HMR_6754 | 3,4-dihydroxymandelaldehyde + H2O + NADP+ -> 3,4-dihydroxymandelate + 2 H+ + NADPH | cytosol | 1.2.1.5 | ALDH3B1 or ALDH3A1 or ALDH1A3 | 11790142, 12604221
HMR_6756 | 3,4-dihydroxymandelaldehyde + H+ + NADH <-> 3,4-dihydroxyphenylethyleneglycol + NAD+ | cytosol | 1.1.1.1 | ADH5 | -
HMR_6746 | adrenaline + SAM -> H+ + L-metanephrine + SAH | cytosol | 2.1.1.6 | COMT or LRRC51 or TOMT | -
L-Metanephrine:Oxygen Oxidoreductase (Deaminating) (Flavin-Containing) | H2O + L-metanephrine + O2 -> 3-methoxy-4-hydroxyphenylglycolaldehyde + H2O2 + methylamine | cytosol | 1.4.3.4 | MAOA | -
HMR_6748 | 3-methoxy-4-hydroxyphenylglycolaldehyde + H2O + NAD+ -> 2 H+ + NADH + vanillylmandelate | cytosol | 1.2.1.5 | ALDH3B1 or ALDH3A1 or ALDH1A3 | 17379813, 18621017
HMR_6749 | 3-methoxy-4-hydroxyphenylglycolaldehyde + H2O + NADP+ -> 2 H+ + NADPH + vanillylmandelate | cytosol | 1.2.1.5 | ALDH3B1 or ALDH3A1 or ALDH1A3 | 17379813, 18621017
HMR_6750 | noradrenaline + SAM -> H+ + normetanephrine + SAH | cytosol | 2.1.1.6 | COMT or LRRC51 or TOMT | -
HMR_6751 | H2O + normetanephrine + O2 -> 3-methoxy-4-hydroxyphenylglycolaldehyde + H+ + H2O2 + NH3 | cytosol | 1.4.3.4 | MAOA | -
HMR_6752 | H2O + noradrenaline + O2 -> 3,4-dihydroxymandelaldehyde + H+ + H2O2 + NH3 | cytosol | 1.4.3.4 | MAOA | -
HMR_6774 | homogentisate + O2 -> 4-maleylacetoacetate + H+ | cytosol | 1.13.11.5 | HGD | 7705358, 9244427
HMR_6776 | 4-maleylacetoacetate -> fumarylacetoacetate | cytosol | 5.2.1.2 | GSTZ1 | -
HMR_6778 | fumarylacetoacetate + H2O -> acetoacetate + fumarate + H+ | cytosol | 3.7.1.2 | FAH | 8364576
HMR_6788 | SAM + tyramine -> H+ + N-methyltyramine + SAH | cytosol | 2.1.1.49, 2.1.1.6 | COMT or LRRC51 or TOMT | 9813302, 10552930
HMR_6789 | H2O + O2 + tyramine -> 4-hydroxyphenylacetaldehyde + H+ + H2O2 + NH3 | cytosol | 1.4.3.4, 1.4.3.21 | MAOA | -
HMR_6790 | 4-hydroxyphenylacetaldehyde + H2O + NAD+ -> 4-hydroxyphenylacetate + 2 H+ + NADH | cytosol | 1.2.1.5 | ALDH3B1 or ALDH3A1 or ALDH1A3 | -
HMR_6791 | 4-hydroxyphenylacetaldehyde + H2O + NADP+ -> 4-hydroxyphenylacetate + 2 H+ + NADPH | cytosol | 1.2.1.5 | ALDH3B1 or ALDH3A1 or ALDH1A3 | -
HMR_6800 | 3,5,3,5-tetraiodo-L-thyronine-beta-D-glucuronoside + H+ + UDP <-> thyroxine + UDP-glucuronate | cytosol | 2.4.1.17 | UGT1A6 or UGT1A1 or ENSG00000242366 | 7263841, 8405382
L-Thyroxine Iodohydrolase (Reducing) | iodide + NADP+ + triiodothyronine <-> NADPH + thyroxine | cytosol | 1.97.1.10 | DIO2 | -
HMR_6836 | 3,3,5-triiodo-L-thyronine-beta-D-glucuronoside + H+ + UDP <-> reverse triiodthyronine + UDP-glucuronate | cytosol | 2.4.1.17 | UGT1A6 or UGT1A1 or ENSG00000242366 | 1339448, 7263841, 8405382
Thyroxine 5'-Deiodinase | 3,3-diiodo-L-thyronine + iodide + NADP+ <-> NADPH + reverse triiodthyronine | cytosol | 1.97.1.10 | DIO2 | -
Steryl-Sulfatase | 3,5,3-triiodothyronine-4-sulfate + H2O -> H+ + reverse triiodthyronine + sulfate | cytosol | 3.1.6.2 | STS | 3988241, 8767510, 2765556, 7263841, 11861502
HMR_6849 | 3,5-diiodo-L-thyronine + NADPH <-> 3-monoiodo-L-thyronine + iodide + NADP+ | endoplasmic reticulum | 1.97.1.10 | DIO2 | -
HMR_6827 | 3,3-diiodo-L-thyronine + iodide + NADP+ <-> NADPH + triiodothyronine | endoplasmic reticulum | 1.97.1.10, 1.97.1.11 | DIO2 | -
HMR_6841 | 3,5-diiodo-L-thyronine + iodide + NADP+ <-> NADPH + triiodothyronine | endoplasmic reticulum | 1.97.1.10 | DIO2 | -
HMR_6855 | iodide + NADP+ + triiodothyronine <-> NADPH + thyroxine | endoplasmic reticulum | 1.97.1.10 | DIO2 | -
HMR_6801 | thyroxine + UDP-glucuronate -> 3,5,3,5-tetraiodo-L-thyronine-beta-D-glucuronoside + H+ + UDP | endoplasmic reticulum | 2.4.1.17 | UGT1A6 or UGT1A1 or ENSG00000242366 | 7263841, 8405382
HMR_6835 | 3,3-diiodo-L-thyronine + iodide + NADP+ <-> NADPH + reverse triiodthyronine | endoplasmic reticulum | 1.97.1.10 | DIO2 | -
HMR_6837 | reverse triiodthyronine + UDP-glucuronate -> 3,3,5-triiodo-L-thyronine-beta-D-glucuronoside + H+ + UDP | endoplasmic reticulum | 2.4.1.17 | UGT1A6 or UGT1A1 or ENSG00000242366 | 1339448, 7263841, 8405382
L-Phenylalanine:Oxygen Oxidoreductase (Decarboxylating) | O2 + phenylalanine -> 2-phenylacetamide + CO2 + H2O | cytosol | 1.11.1.7 | PRDX6 or PXDN | -
Thyroxine 5'-Deiodinase | 3,3-diiodo-L-thyronine + iodide + NADP+ <-> NADPH + triiodothyronine | cytosol | 1.97.1.10, 1.97.1.11 | DIO2 | -
HMR_6829 | 3,3-diiodo-L-thyronine + PAPS -> 3,3-diiodo-L-thyronine-4-O-sulfate + H+ + PAP | cytosol | 2.8.2.- | NDST1 or CHST10 or SULT4A1 or HS6ST1 or CHST7 or HS2ST1 or NDST2 or GAL3ST4 | 10199779, 9463486, 8767510, 11397879, 12039030
HMR_6831 | 3,3-diiodo-L-thyronine-4-O-sulfate + H2O -> 3,3-diiodo-L-thyronine + H+ + sulfate | cytosol | 3.1.6.2 | STS | 8767510, 2765556, 7263841, 11861502, 3988241

Genes: TDO2, AFMID, KYNU, AADAT, KYAT3, KYAT1, GCDH, MAOA, ALDH3A2, ALDH2, ALDH1B1, ALDH9A1, ALDH7A1, COMT, LRRC51, TOMT, IDO1, GOT1, GOT2, ALDH3B1, ALDH3A1, ALDH1A3, ADH5, HGD, GSTZ1, FAH, UGT1A6, UGT1A1, ENSG00000242366, PRDX6, PXDN, MGST1, GSTO2, GSTP1, MGST2, GSTT2, GSTT2B, GSTM3, MGST3, GSTO1, GSTM4, GSTA4, GSTK1, GSTM2, CRYZ, DIO2, NDST1, CHST10, SULT4A1, HS6ST1, CHST7, HS2ST1, NDST2, GAL3ST4, STS, DCT, TYRP1